D-Galacturonate Utilization in Bradyrhizobium diazoefficiens USDA 110
Subsystem of Bradyrhizobium_japonicum_USDA_110_SEED_model (yw595/SEED), a genome-scale metabolic model of Bradyrhizobium diazoefficiens USDA 110. It holds 4 reactions and 4 genes.

reaction | equation | compartment | EC | gene rule | PMID
D-Altronate hydro-lyase | D-Altronate -> H2O + 2-keto-3-deoxygluconate | cytosol | 4.2.1.7 | peg.2974 | -
ATP:2-dehydro-3-deoxy-D-gluconate 6-phosphotransferase | ATP + 2-keto-3-deoxygluconate <-> ADP + 2-Keto-3-deoxy-6-phosphogluconate | cytosol | 2.7.1.178, 2.7.1.45 | peg.3922 | -
D-mannonate hydro-lyase | D-Mannonate -> H2O + 2-keto-3-deoxygluconate | cytosol | 4.2.1.8 | peg.6830 | -
D-Mannonate:NAD+ 5-oxidoreductase | NAD + D-Mannonate <-> NADH + H+ + D-Fructuronate | cytosol | 1.1.1.57 | peg.6836 | -

Genes: peg.2974, peg.6830, peg.6836, peg.3922